filtered-Reactions.tbl (DriesClose/Validation-PaRMMoSaHN): L-lysine biosynthesis VI
Organism: an organism or community that the file does not name
6 reactions and 9 genes.

reaction | equation | compartment | EC | gene rule | PMID
L-Aspartate-4-semialdehyde:NADP+ oxidoreductase (phosphorylating) | Phosphate + NADP + L-Aspartate4-semialdehyde ⇌ H+ + NADPH + 4-Phospho-L-aspartate | cytosol | 1.2.1.11 | HFBJIN_02905 or HFBJIN_09285 | -
L-Aspartate-4-semialdehyde hydro-lyase (adding pyruvate and cyclizing) | Pyruvate + L-Aspartate4-semialdehyde → H2O + H+ + (2S,4S)-4-Hydroxy-2,3,4,5-tetrahydrodipicolinate | cytosol | 4.3.3.7, 4.2.1.52 | HFBJIN_09280 or HFBJIN_24345 or HFBJIN_26000 | -
2,3,4,5-Tetrahydrodipicolinate:NAD+ oxidoreductase | H+ + NADH + (2S,4S)-4-Hydroxy-2,3,4,5-tetrahydrodipicolinate → H2O + NAD + tetrahydrodipicolinate | cytosol | 1.17.1.8, 1.3.1.26 | HFBJIN_09275 | -
2,3,4,5-Tetrahydrodipicolinate:NADP+ oxidoreductase | H+ + NADPH + (2S,4S)-4-Hydroxy-2,3,4,5-tetrahydrodipicolinate → H2O + NADP + tetrahydrodipicolinate | cytosol | 1.17.1.8, 1.3.1.26 | HFBJIN_09275 | -
LL-2,6-Diaminoheptanedioate 2-epimerase | LL-2,6-Diaminopimelate ⇌ meso-2,6-Diaminopimelate | cytosol | 5.1.1.7 | HFBJIN_00195 or HFBJIN_08650 | -
meso-2,6-diaminoheptanedioate carboxy-lyase (L-lysine-forming) | H+ + meso-2,6-Diaminopimelate → CO2 + L-Lysine | cytosol | 4.1.1.20 | HFBJIN_24400 | -

Genes: HFBJIN_24400, HFBJIN_02905, HFBJIN_09285, HFBJIN_09280, HFBJIN_24345, HFBJIN_26000, HFBJIN_00195, HFBJIN_08650, HFBJIN_09275